Pathway: Biosynthesis of secondary metabolites - Actinobacillus arthritidis (part 2 of 2)
KEGG pathway aart01110
Organism: Actinobacillus arthritidis (Prokaryotes > Bacteria > other Gammaproteobacteria > Actinobacillus)
The steps and any description are KEGG's general ones. This genome's genes are matched to them by orthology.

Further reactions:
- L-Homoserine <=> O-Phospho-L-homoserine. ATP + L-Homoserine <=> ADP + O-Phospho-L-homoserine (R01771, EC 2.7.1.39). Catalysed by homoserine kinase: thrB (NYR89_05680).
- dTDP-glucose <=> dTDP-4-oxo-6-deoxy-D-glucose. dTDP-glucose <=> dTDP-4-oxo-6-deoxy-D-glucose + H2O (R06513, EC 4.2.1.46). Catalysed by dTDP-glucose 4,6-dehydratase: rfbB (NYR89_10300).
- alpha-Isopropylmalate <=> 2-Isopropylmaleate. alpha-Isopropylmalate <=> 2-Isopropylmaleate + H2O (R03968, EC 4.2.1.33). Catalysed by 3-isopropylmalate/(R)-2-methylmalate dehydratase small subunit: leuD (NYR89_00515).
- (2R,3S)-3-Isopropylmalate <=> 2-Isopropylmaleate. (2R,3S)-3-Isopropylmalate <=> 2-Isopropylmaleate + H2O (R04001, EC 4.2.1.33). Catalysed by 3-isopropylmalate/(R)-2-methylmalate dehydratase small subunit: leuD.
- L-Arogenate <=> L-Phenylalanine. L-Arogenate <=> L-Phenylalanine + H2O + CO2 (R00691, EC 4.2.1.51). Catalysed by chorismate mutase / prephenate dehydratase: NYR89_05930.
- L-Glutamate + L-Cysteine => gamma-L-Glutamyl-L-cysteine. ATP + L-Glutamate + L-Cysteine <=> ADP + Orthophosphate + gamma-L-Glutamyl-L-cysteine (R00894, EC 6.3.2.2). Catalysed by glutamate---cysteine ligase: gshAB (NYR89_10005).
- trans,trans-Farnesyl diphosphate <=> all-trans-Octaprenyl diphosphate. trans,trans-Farnesyl diphosphate + 5 Isopentenyl diphosphate <=> all-trans-Octaprenyl diphosphate + 5 Diphosphate (R09248, EC 2.5.1.90). Catalysed by octaprenyl-diphosphate synthase: ispB (NYR89_07160).
- Acyl-carrier protein + Malonyl-CoA <=> Malonyl-[acyl-carrier protein]. Malonyl-CoA + Acyl-carrier protein <=> CoA + Malonyl-[acyl-carrier protein] (R01626, EC 2.3.1.39). Catalysed by [acyl-carrier-protein] S-malonyltransferase: fabD (NYR89_07170).
- Acetyl-CoA <=> Malonyl-CoA. ATP + Acetyl-CoA + HCO3- <=> ADP + Orthophosphate + Malonyl-CoA (R00742, EC 6.4.1.2). Catalysed by acetyl-CoA carboxylase, biotin carboxylase subunit: accC (NYR89_10755); acetyl-CoA carboxylase carboxyl transferase subunit alpha: accA (NYR89_09795).
- Acetaldehyde <=> Acetate. Acetaldehyde + NAD+ + H2O <=> Acetate + NADH + H+ (R00710, EC 1.2.1.3). Catalysed by aldehyde dehydrogenase (NAD+): NYR89_07065.
- Malonyl-CoA <=> Dodecanoyl-[acyl-carrier protein]. Malonyl-CoA + Acetyl-CoA <=> Dodecanoyl-[acyl-carrier protein] (R11671). Catalysed by 3-oxoacyl-[acyl-carrier protein] reductase: fabG (NYR89_07175); [acyl-carrier-protein] S-malonyltransferase: fabD.
- L-Aspartate <=> Oxaloacetate. L-Aspartate + 2-Oxoglutarate <=> Oxaloacetate + L-Glutamate (R00355, EC 2.6.1.1). Catalysed by aspartate aminotransferase: NYR89_03620.
- Oxaloacetate <=> Phosphoenolpyruvate. ATP + Oxaloacetate <=> ADP + Phosphoenolpyruvate + CO2 (R00341, EC 4.1.1.49). Catalysed by phosphoenolpyruvate carboxykinase (ATP): pckA (NYR89_02550).
- Pyruvate <=> Phosphoenolpyruvate. ATP + Pyruvate <=> ADP + Phosphoenolpyruvate (R00200, EC 2.7.1.40). Catalysed by pyruvate kinase: pyk (NYR89_01415).
- Pyruvate <=> Acetyl-CoA. Pyruvate + CoA + NAD+ <=> Acetyl-CoA + CO2 + NADH + H+ (R00209, EC 1.2.1.104). Catalysed by pyruvate dehydrogenase E1 component: aceE (NYR89_04055).
- 4-Coumarate <=> 4-Hydroxystyrene. 4-Coumarate <=> 4-Hydroxystyrene + CO2 (R02952, EC 4.1.1.102). Catalysed by flavin prenyltransferase: NYR89_03200.
- L-Tyrosine <=> 3-(4-Hydroxyphenyl)pyruvate. L-Tyrosine + 2-Oxoglutarate <=> 3-(4-Hydroxyphenyl)pyruvate + L-Glutamate (R00734, EC 2.6.1.1, 2.6.1.9). Catalysed by aspartate aminotransferase: NYR89_03620; histidinol-phosphate aminotransferase: hisC.
- Dimethylallyl diphosphate <=> 1-Hydroxy-2-methyl-2-butenyl 4-diphosphate. Dimethylallyl diphosphate + 2 Oxidized ferredoxin + H2O <=> 1-Hydroxy-2-methyl-2-butenyl 4-diphosphate + 2 Reduced ferredoxin + 2 H+ (R08210, EC 1.17.7.4). Catalysed by 4-hydroxy-3-methylbut-2-en-1-yl diphosphate reductase: ispH.
- Menaquinone <=> Menaquinol. Menaquinone + H+ + NADH <=> Menaquinol + NAD+ (R02964, EC 1.6.5.2). Catalysed by NAD(P)H dehydrogenase (quinone): NYR89_09870.
- Phylloquinol <=> Phylloquinone. Phylloquinone + NADH + H+ <=> Phylloquinol + NAD+ (R03816, EC 1.6.5.2). Catalysed by NAD(P)H dehydrogenase (quinone): NYR89_09870.
- L-Valine <=> 3-Methyl-2-oxobutanoic acid. L-Valine + Pyruvate <=> 3-Methyl-2-oxobutanoic acid + L-Alanine (R01215, EC 2.6.1.66). Catalysed by alanine-synthesizing transaminase: NYR89_05845.
- 2-Oxoglutarate <=> Succinyl-CoA. 2-Oxoglutarate + CoA + NAD+ <=> Succinyl-CoA + CO2 + NADH + H+ (R08549, EC 1.2.1.105). Catalysed by 2-oxoglutarate dehydrogenase E1 component: sucA (NYR89_04480); 2-oxoglutarate dehydrogenase E2 component (dihydrolipoamide succinyltransferase): odhB (NYR89_04485).
- L-Glutamate <=> L-Glutamyl 5-phosphate. ATP + L-Glutamate <=> ADP + L-Glutamyl 5-phosphate (R00239, EC 2.7.2.11). Catalysed by glutamate 5-kinase: proB (NYR89_02680).
- N-Acetyl-L-glutamate <=> N-Acetyl-L-glutamate 5-phosphate. ATP + N-Acetyl-L-glutamate <=> ADP + N-Acetyl-L-glutamate 5-phosphate (R02649, EC 2.7.2.8). Catalysed by acetylglutamate kinase: argB (NYR89_05700).
- L-Glutamate + L-Aspartate 4-semialdehyde <=> 2-Oxoglutarate + L-2,4-Diaminobutanoate (R06977, EC 2.6.1.76). Catalysed by diaminobutyrate-2-oxoglutarate transaminase: NYR89_07270.
- Links L-2,4-Diaminobutanoate and 1,3-Diaminopropane. L-2,4-Diaminobutanoate <=> 1,3-Diaminopropane + CO2 (R07650, EC 4.1.1.86). Catalysed by L-2,4-diaminobutyrate decarboxylase: ddc (NYR89_07265).
- Heme <=> Biliverdin-IX-delta. Heme + 3 Reduced acceptor + 3 Oxygen <=> Biliverdin-IX-delta + CO + Fe2+ + 3 Acceptor + 3 H2O (R11816, EC 1.14.99.58). Catalysed by heme oxygenase (biliverdin-IX-beta and delta-forming): hutZ (NYR89_01045).
- L-Serine <=> O-Phospho-L-serine. O-Phospho-L-serine + H2O <=> L-Serine + Orthophosphate (R00582, EC 3.1.3.3). Catalysed by phosphoserine phosphatase: serB (NYR89_06070).
- O-Phospho-L-serine <=> 3-Phosphonooxypyruvate. O-Phospho-L-serine + 2-Oxoglutarate <=> 3-Phosphonooxypyruvate + L-Glutamate (R04173, EC 2.6.1.52). Catalysed by phosphoserine aminotransferase: serC (NYR89_03845).
- L-Cystathionine <=> L-Homocysteine. L-Cystathionine + H2O <=> L-Homocysteine + Ammonia + Pyruvate (R01286, EC 4.4.1.13). Catalysed by cysteine-S-conjugate beta-lyase: metC (NYR89_02080).
- 2-Oxo-5-methylthiopentanoic acid <=> Homomethionine. 2-Oxo-5-methylthiopentanoic acid + L-Amino acid <=> Homomethionine + 2-Oxo acid (R08622, EC 2.6.1.-). Catalysed by branched-chain amino acid aminotransferase: NYR89_06455.
- L-Homocysteine <=> L-Methionine. 5-Methyltetrahydropteroyltri-L-glutamate + L-Homocysteine <=> Tetrahydropteroyltri-L-glutamate + L-Methionine (R04405, EC 2.1.1.14). Catalysed by 5-methyltetrahydropteroyltriglutamate--homocysteine methyltransferase: metE (NYR89_00895).
- 2-Phospho-D-glycerate <=> 3-Phospho-D-glycerate (R01518, EC 5.4.2.11). Catalysed by 2,3-bisphosphoglycerate-dependent phosphoglycerate mutase: NYR89_04560.
- Links D-Glyceraldehyde and D-Glycerate. D-Glyceraldehyde + NAD+ + H2O <=> D-Glycerate + NADH + H+ (R01752, EC 1.2.1.3). Catalysed by aldehyde dehydrogenase (NAD+): NYR89_07065.
- CDP-diacylglycerol <=> Phosphatidylserine. CDP-diacylglycerol + L-Serine <=> CMP + Phosphatidylserine (R01800, EC 2.7.8.8). Catalysed by CDP-diacylglycerol---serine O-phosphatidyltransferase: pssA (NYR89_06975).
- Phosphatidylserine <=> Phosphatidylethanolamine. Phosphatidylserine <=> Phosphatidylethanolamine + CO2 (R02055, EC 4.1.1.65). Catalysed by phosphatidylserine decarboxylase: asd (NYR89_10010).
- Phosphatidate <=> 1-Acyl-sn-glycerol 3-phosphate. Phosphatidate + CoA <=> 1-Acyl-sn-glycerol 3-phosphate + Acyl-CoA (R02241, EC 2.3.1.51). Catalysed by 1-acyl-sn-glycerol-3-phosphate acyltransferase: NYR89_09805.
- 1,2-Diacyl-sn-glycerol <=> Phosphatidate. ATP + 1,2-Diacyl-sn-glycerol <=> ADP + Phosphatidate (R02240, EC 2.7.1.107). Catalysed by diacylglycerol kinase (ATP): NYR89_04185.
- ADP <=> ATP. ATP + NDP <=> ADP + Nucleoside triphosphate (R00331, EC 2.7.4.6). Catalysed by nucleoside-diphosphate kinase: ndk (NYR89_02330).
- L-Glutamate 5-semialdehyde <=> L-Glutamyl 5-phosphate. L-Glutamate 5-semialdehyde + Orthophosphate + NADP+ <=> L-Glutamyl 5-phosphate + NADPH + H+ (R03313, EC 1.2.1.41). Catalysed by glutamate-5-semialdehyde dehydrogenase: proA (NYR89_07545).
- N-Acetyl-L-glutamate 5-semialdehyde <=> N-Acetyl-L-glutamate 5-phosphate. N-Acetyl-L-glutamate 5-semialdehyde + Orthophosphate + NADP+ <=> N-Acetyl-L-glutamate 5-phosphate + NADPH + H+ (R03443, EC 1.2.1.38). Catalysed by N-acetyl-gamma-glutamyl-phosphate reductase: argC (NYR89_05705).
- sn-Glycerol 3-phosphate <=> Glycerone phosphate. sn-Glycerol 3-phosphate + FAD <=> Glycerone phosphate + FADH2 (R00848, EC 1.1.5.3). Catalysed by glycerol-3-phosphate dehydrogenase: glpA (NYR89_04990); glycerol-3-phosphate dehydrogenase subunit B: glpB (NYR89_04985); glycerol-3-phosphate dehydrogenase subunit C: glpC (NYR89_04980).
- sn-Glycerol 3-phosphate <=> 1-Acyl-sn-glycerol 3-phosphate. Acyl phosphate + sn-Glycerol 3-phosphate <=> 1-Acyl-sn-glycerol 3-phosphate + Orthophosphate (R12241, EC 2.3.1.275). Catalysed by acyl phosphate:glycerol-3-phosphate acyltransferase: plsY (NYR89_00110).
- D-Ribulose 5-phosphate <=> D-Xylulose 5-phosphate (R01529, EC 5.1.3.1). Catalysed by ribulose-phosphate 3-epimerase: rpe (NYR89_08090).
- 2-Polyprenyl-6-methoxyphenol <=> 2-Polyprenyl-6-methoxy-1,4-benzoquinone. 2-Polyprenyl-6-methoxyphenol + Oxygen <=> 2-Polyprenyl-6-methoxy-1,4-benzoquinone + H2O (R08773, EC 1.14.13.-). Catalysed by 2-octaprenyl-6-methoxyphenol hydroxylase: ubiH.
- 2-Polyprenyl-6-methoxy-1,4-benzoquinone <=> 2-Polyprenyl-3-methyl-6-methoxy-1,4-benzoquinone. 2-Polyprenyl-6-methoxy-1,4-benzoquinone + S-Adenosyl-L-methionine <=> 2-Polyprenyl-3-methyl-6-methoxy-1,4-benzoquinone + S-Adenosyl-L-homocysteine (R08774). Catalysed by demethylmenaquinone methyltransferase / 2-methoxy-6-polyprenyl-1,4-benzoquinol methylase: ubiE.
- D-Fructose 6-phosphate <=> D-Fructose 1,6-bisphosphate. ATP + D-Fructose 6-phosphate <=> ADP + D-Fructose 1,6-bisphosphate (R00756, EC 2.7.1.11). Catalysed by 6-phosphofructokinase 1: pfkA (NYR89_01495).
- D-Glyceraldehyde 3-phosphate <=> Glycerone phosphate (R01015, EC 5.3.1.1). Catalysed by triosephosphate isomerase (TIM): tpiA (NYR89_07770).
- D-Glyceraldehyde 3-phosphate <=> 3-Phospho-D-glyceroyl phosphate. D-Glyceraldehyde 3-phosphate + Orthophosphate + NAD+ <=> 3-Phospho-D-glyceroyl phosphate + NADH + H+ (R01061, EC 1.2.1.12). Catalysed by glyceraldehyde 3-phosphate dehydrogenase (phosphorylating): gap (NYR89_02810).
- D-Ribose 5-phosphate <=> 5-Phospho-alpha-D-ribose 1-diphosphate. ATP + D-Ribose 5-phosphate <=> AMP + 5-Phospho-alpha-D-ribose 1-diphosphate (R01049, EC 2.7.6.1). Catalysed by ribose-phosphate pyrophosphokinase: NYR89_04065.
- D-Glyceraldehyde 3-phosphate + Sedoheptulose 7-phosphate <=> D-Erythrose 4-phosphate + D-Fructose 6-phosphate. Sedoheptulose 7-phosphate + D-Glyceraldehyde 3-phosphate <=> D-Erythrose 4-phosphate + D-Fructose 6-phosphate (R08575, EC 2.2.1.2). Catalysed by transaldolase: tal (NYR89_06655).
- D-Fructose 6-phosphate <=> D-Fructose 1,6-bisphosphate. D-Fructose 1,6-bisphosphate + H2O <=> D-Fructose 6-phosphate + Orthophosphate (R00762, EC 3.1.3.11). Catalysed by fructose-1,6-bisphosphatase I: fbp (NYR89_10355).
- 2-Oxoadipate <=> Glutaryl-CoA. 2-Oxoadipate + CoA + NAD+ <=> Glutaryl-CoA + CO2 + NADH + H+ (R01933, EC 1.2.1.-). Catalysed by 2-oxoglutarate dehydrogenase E2 component (dihydrolipoamide succinyltransferase): odhB.
- Indole <=> L-Tryptophan. L-Serine + Indole <=> L-Tryptophan + H2O (R00674, EC 4.2.1.20). Catalysed by tryptophan synthase alpha chain: trpA; tryptophan synthase beta chain: trpB.
- Prephenate <=> 3-(4-Hydroxyphenyl)pyruvate. Prephenate + NAD+ <=> 3-(4-Hydroxyphenyl)pyruvate + CO2 + NADH + H+ (R01728, EC 1.3.1.12). Catalysed by chorismate mutase / prephenate dehydrogenase: tyrA.
- (S)-Malate <=> Oxaloacetate. (S)-Malate + Quinone <=> Oxaloacetate + Hydroquinone (R00361, EC 1.1.5.4). Catalysed by malate dehydrogenase (quinone): mqo (NYR89_09930).
- alpha-D-Glucose 6-phosphate <=> beta-D-Glucose 6-phosphate (R02739, EC 5.1.3.15, 5.3.1.9). Catalysed by glucose-6-phosphate 1-epimerase: NYR89_07420; glucose-6-phosphate isomerase: pgi (NYR89_00825).
- beta-D-Glucose 6-phosphate <=> D-Glucono-1,5-lactone 6-phosphate. beta-D-Glucose 6-phosphate + NADP+ <=> D-Glucono-1,5-lactone 6-phosphate + NADPH + H+ (R02736, EC 1.1.1.363, 1.1.1.49). Catalysed by glucose-6-phosphate 1-dehydrogenase: zwf (NYR89_00190).
- D-Glucono-1,5-lactone 6-phosphate <=> 6-Phospho-D-gluconate. D-Glucono-1,5-lactone 6-phosphate + H2O <=> 6-Phospho-D-gluconate (R02035, EC 3.1.1.31). Catalysed by 6-phosphogluconolactonase: pgl (NYR89_00195).
- 6-Phospho-D-gluconate <=> D-Ribulose 5-phosphate. 6-Phospho-D-gluconate + NADP+ <=> D-Ribulose 5-phosphate + CO2 + NADPH + H+ (R01528, EC 1.1.1.44). Catalysed by 6-phosphogluconate dehydrogenase: gnd (NYR89_00220).
- 6-Phospho-D-gluconate <=> D-Ribulose 5-phosphate. 6-Phospho-D-gluconate + NAD+ <=> D-Ribulose 5-phosphate + CO2 + NADH + H+ (R10221, EC 1.1.1.343). Catalysed by 6-phosphogluconate dehydrogenase: gnd.
- beta-D-Glucose 6-phosphate <=> D-Glucono-1,5-lactone 6-phosphate. beta-D-Glucose 6-phosphate + NAD+ <=> D-Glucono-1,5-lactone 6-phosphate + NADH + H+ (R10907, EC 1.1.1.363). Catalysed by glucose-6-phosphate 1-dehydrogenase: zwf.
- alpha-D-Glucose 6-phosphate <=> beta-D-Fructose 6-phosphate (R02740, EC 5.3.1.9). Catalysed by glucose-6-phosphate isomerase: pgi.
- alpha-D-Glucose 6-phosphate <=> D-Fructose 6-phosphate (R13199, EC 5.3.1.9). Catalysed by glucose-6-phosphate isomerase: pgi.
- D-Gluconic acid <=> 6-Phospho-D-gluconate. ATP + D-Gluconic acid <=> ADP + 6-Phospho-D-gluconate (R01737, EC 2.7.1.12). Catalysed by gluconokinase: NYR89_09035.
- D-Glucose <=> D-Glucono-1,5-lactone. D-Glucose + Ubiquinone <=> D-Glucono-1,5-lactone + Ubiquinol (R06620, EC 1.1.5.2). Catalysed by quinoprotein glucose dehydrogenase: NYR89_01100.
- D-Glucose 6-phosphate <=> D-Fructose 6-phosphate (R00771, EC 5.3.1.9). Catalysed by glucose-6-phosphate isomerase: pgi.
- Starch <=> D-Glucose 1-phosphate. Starch + Orthophosphate <=> Amylose + D-Glucose 1-phosphate (R02111, EC 2.4.1.1). Catalysed by glycogen phosphorylase: NYR89_02325; 4-alpha-glucanotransferase: malQ (NYR89_06015).
- L-Homoserine <=> O-Succinyl-L-homoserine. Succinyl-CoA + L-Homoserine <=> CoA + O-Succinyl-L-homoserine (R01777, EC 2.3.1.46). Catalysed by homoserine O-acetyltransferase/O-succinyltransferase: NYR89_02500.
- O-Succinyl-L-homoserine <=> Succinate + L-Cystathionine. O-Succinyl-L-homoserine + L-Cysteine <=> L-Cystathionine + Succinate (R03260, EC 2.5.1.48). Catalysed by cystathionine gamma-synthase: NYR89_03755.
- Succinate <=> Succinyl-CoA. ATP + Succinate + CoA <=> ADP + Orthophosphate + Succinyl-CoA (R00405, EC 6.2.1.5). Catalysed by succinyl-CoA synthetase alpha subunit: sucD (NYR89_04500).
- Succinate <=> Fumarate. Quinone + Succinate <=> Hydroquinone + Fumarate (R02164, EC 1.3.5.1). Catalysed by succinate dehydrogenase iron-sulfur subunit: NYR89_09675; succinate dehydrogenase subunit C: frdC (NYR89_09680); succinate dehydrogenase subunit D: frdD (NYR89_09685).
- Fe-coproporphyrin III <=> Coproporphyrin III. Fe-coproporphyrin III + 2 H+ <=> Coproporphyrin III + Fe2+ (R11329, EC 4.99.1.9). Catalysed by protoporphyrin/coproporphyrin ferrochelatase: hemH.
- AMP <=> ADP. ATP + AMP <=> 2 ADP (R00127, EC 2.7.4.3). Catalysed by adenylate kinase: adk (NYR89_00255).
- IMP <=> 1-(5'-Phosphoribosyl)-5-formamido-4-imidazolecarboxamide. IMP + H2O <=> 1-(5'-Phosphoribosyl)-5-formamido-4-imidazolecarboxamide (R01127, EC 3.5.4.10). Catalysed by phosphoribosylaminoimidazolecarboxamide formyltransferase / IMP cyclohydrolase: purH (NYR89_05170).
- IMP <=> Xanthosine 5'-phosphate. IMP + NAD+ + H2O <=> Xanthosine 5'-phosphate + NADH + H+ (R01130, EC 1.1.1.205). Catalysed by IMP dehydrogenase: guaB (NYR89_03300).
- Xanthosine 5'-phosphate <=> Xanthine. Xanthosine 5'-phosphate + Diphosphate <=> Xanthine + 5-Phospho-alpha-D-ribose 1-diphosphate (R02142, EC 2.4.2.8). Catalysed by hypoxanthine phosphoribosyltransferase: hpt (NYR89_03750).
- Xanthosine 5'-phosphate <=> Xanthosine. Xanthosine 5'-phosphate + H2O <=> Xanthosine + Orthophosphate (R02719, EC 3.1.3.5). Catalysed by 5'/3'-nucleotidase: surE (NYR89_07725); 5'-nucleotidase / UDP-sugar diphosphatase: ushA (NYR89_04190).
- L-Asparagine <=> L-Aspartate. ATP + L-Aspartate + Ammonia <=> AMP + Diphosphate + L-Asparagine (R00483, EC 6.3.1.1). Catalysed by aspartate--ammonia ligase: asnA (NYR89_07900).
- L-Asparagine <=> L-Aspartate. L-Asparagine + H2O <=> L-Aspartate + Ammonia (R00485, EC 3.5.1.1). Catalysed by L-asparaginase: NYR89_03610.
- Sulfate <=> Adenylyl sulfate. ATP + Sulfate <=> Diphosphate + Adenylyl sulfate (R00529, EC 2.7.7.4). Catalysed by sulfate adenylyltransferase subunit 1: NYR89_10570.
- Ethanol <=> Acetaldehyde. Ethanol + NADP+ <=> Acetaldehyde + NADPH + H+ (R00746, EC 1.1.1.2). Catalysed by alcohol dehydrogenase (NADP+): NYR89_07150.
- Ethanol <=> Acetaldehyde. Ethanol + NAD+ <=> Acetaldehyde + NADH + H+ (R00754, EC 1.1.1.1). Catalysed by S-(hydroxymethyl)glutathione dehydrogenase / alcohol dehydrogenase: NYR89_06175.
- L-Leucine <=> 4-Methyl-2-oxopentanoate. L-Leucine + 2-Oxoglutarate <=> 4-Methyl-2-oxopentanoate + L-Glutamate (R01090, EC 2.6.1.42). Catalysed by branched-chain amino acid aminotransferase: NYR89_06455.
- alpha-D-Glucose <=> beta-D-Glucose (R01602, EC 5.1.3.3). Catalysed by aldose 1-epimerase: NYR89_05310.
- (S)-3-Hydroxybutanoyl-CoA <=> Acetoacetyl-CoA. (S)-3-Hydroxybutanoyl-CoA + NAD+ <=> Acetoacetyl-CoA + NADH + H+ (R01975, EC 1.1.1.35). Catalysed by 3-hydroxyacyl-CoA dehydrogenase / enoyl-CoA hydratase / 3-hydroxybutyryl-CoA epimerase: NYR89_02660.
- (S)-3-Hydroxybutanoyl-CoA <=> Crotonoyl-CoA. (S)-3-Hydroxybutanoyl-CoA <=> Crotonoyl-CoA + H2O (R03026, EC 4.2.1.17). Catalysed by 3-hydroxyacyl-CoA dehydrogenase / enoyl-CoA hydratase / 3-hydroxybutyryl-CoA epimerase: NYR89_02660.
- 5-Phosphoribosylamine <=> 5'-Phosphoribosylglycinamide. ATP + 5-Phosphoribosylamine + Glycine <=> ADP + Orthophosphate + 5'-Phosphoribosylglycinamide (R04144, EC 6.3.4.13). Catalysed by phosphoribosylamine---glycine ligase: purD (NYR89_06230).
- 2-(Formamido)-N1-(5'-phosphoribosyl)acetamidine <=> Aminoimidazole ribotide. ATP + 2-(Formamido)-N1-(5'-phosphoribosyl)acetamidine <=> ADP + Orthophosphate + Aminoimidazole ribotide (R04208, EC 6.3.3.1). Catalysed by phosphoribosylformylglycinamidine cyclo-ligase: purM (NYR89_01635).
- Aminoimidazole ribotide <=> 5-Carboxyamino-1-(5-phospho-D-ribosyl)imidazole. ATP + Aminoimidazole ribotide + HCO3- <=> ADP + Orthophosphate + 5-Carboxyamino-1-(5-phospho-D-ribosyl)imidazole (R07404, EC 6.3.4.18). Catalysed by 5-(carboxyamino)imidazole ribonucleotide synthase: purK (NYR89_03615).
- 5-Carboxyamino-1-(5-phospho-D-ribosyl)imidazole <=> 1-(5-Phospho-D-ribosyl)-5-amino-4-imidazolecarboxylate (R07405, EC 5.4.99.18). Catalysed by 5-(carboxyamino)imidazole ribonucleotide mutase: purE (NYR89_03605).
- 1-(5-Phospho-D-ribosyl)-5-amino-4-imidazolecarboxylate <=> 1-(5'-Phosphoribosyl)-5-amino-4-(N-succinocarboxamide)-imidazole. ATP + 1-(5-Phospho-D-ribosyl)-5-amino-4-imidazolecarboxylate + L-Aspartate <=> ADP + Orthophosphate + 1-(5'-Phosphoribosyl)-5-amino-4-(N-succinocarboxamide)-imidazole (R04591, EC 6.3.2.6). Catalysed by phosphoribosylaminoimidazole-succinocarboxamide synthase: NYR89_07030.
- 1-(5'-Phosphoribosyl)-5-amino-4-imidazolecarboxamide <=> 1-(5'-Phosphoribosyl)-5-formamido-4-imidazolecarboxamide. 10-Formyltetrahydrofolate + 1-(5'-Phosphoribosyl)-5-amino-4-imidazolecarboxamide <=> Tetrahydrofolate + 1-(5'-Phosphoribosyl)-5-formamido-4-imidazolecarboxamide (R04560, EC 2.1.2.3). Catalysed by phosphoribosylaminoimidazolecarboxamide formyltransferase / IMP cyclohydrolase: purH.
- 5'-Phosphoribosylglycinamide <=> 5'-Phosphoribosyl-N-formylglycinamide. Formate + ATP + 5'-Phosphoribosylglycinamide <=> ADP + Orthophosphate + 5'-Phosphoribosyl-N-formylglycinamide (R06974, EC 6.3.1.21). Catalysed by phosphoribosylglycinamide formyltransferase 2: purT (NYR89_01580).
- (2S,3S)-3-Hydroxy-2-methylbutanoyl-CoA <=> 2-Methylacetoacetyl-CoA. (2S,3S)-3-Hydroxy-2-methylbutanoyl-CoA + NAD+ <=> 2-Methylacetoacetyl-CoA + NADH + H+ (R04203, EC 1.1.1.35). Catalysed by 3-hydroxyacyl-CoA dehydrogenase / enoyl-CoA hydratase / 3-hydroxybutyryl-CoA epimerase: NYR89_02660.
- (2S,3S)-3-Hydroxy-2-methylbutanoyl-CoA <=> 2-Methylbut-2-enoyl-CoA. (2S,3S)-3-Hydroxy-2-methylbutanoyl-CoA <=> 2-Methylbut-2-enoyl-CoA + H2O (R04204, EC 4.2.1.17). Catalysed by 3-hydroxyacyl-CoA dehydrogenase / enoyl-CoA hydratase / 3-hydroxybutyryl-CoA epimerase: NYR89_02660.
- 2-Octaprenyl-6-methoxy-1,4-benzoquinone <=> 2-Octaprenyl-3-methyl-6-methoxy-1,4-benzoquinone. 2-Octaprenyl-6-methoxy-1,4-benzoquinone + S-Adenosyl-L-methionine <=> 2-Octaprenyl-3-methyl-6-methoxy-1,4-benzoquinone + S-Adenosyl-L-homocysteine (R04990). Catalysed by demethylmenaquinone methyltransferase / 2-methoxy-6-polyprenyl-1,4-benzoquinol methylase: ubiE.
- 2-Octaprenyl-3-methyl-5-hydroxy-6-methoxy-1,4-benzoquinone <=> Ubiquinone-8. 2-Octaprenyl-3-methyl-5-hydroxy-6-methoxy-1,4-benzoquinone + S-Adenosyl-L-methionine <=> Ubiquinone-8 + S-Adenosyl-L-homocysteine (R05614, EC 2.1.1.64). Catalysed by 2-polyprenyl-6-hydroxyphenyl methylase / 3-demethylubiquinone-9 3-methyltransferase: ubiG.
- UDP-glucose <=> D-Glucose 1-phosphate. UTP + D-Glucose 1-phosphate <=> Diphosphate + UDP-glucose (R00289, EC 2.7.7.9). Catalysed by UTP--glucose-1-phosphate uridylyltransferase: galU (NYR89_03565).
- D-Fructose <=> D-Fructose 6-phosphate. ATP + D-Fructose <=> ADP + D-Fructose 6-phosphate (R00760, EC 2.7.1.4). Catalysed by fructokinase: NYR89_06775.
- Sucrose <=> D-Fructose. Sucrose + H2O <=> D-Fructose + D-Glucose (R00801, EC 3.2.1.20, 3.2.1.26). Catalysed by alpha-glucosidase: NYR89_05770; beta-fructofuranosidase: NYR89_06770.

Other genes on the map:
- glpE (NYR89_06420): thiosulfate sulfurtransferase GlpE [K02439; EC 2.8.1.1]
